Purine and Pyrimidine Biosynthesis in an organism or community that the file does not name
Subsystem of bin_151 (hariszaf/microbetag), a genome-scale metabolic model of an organism or community that the file does not name. It holds 26 reactions and 27 genes.
The model file names no subsystems; reactions are grouped by the subsystem or pathway that their identifiers have in BiGG, VMH, KEGG or MetaCyc, so a group may be only a fragment of its pathway.

1. Adenylosuccinate synthase, EC 6.3.4.4
   L-Aspartate + GTP + IMP -> N6-(1,2-Dicarboxyethyl)-AMP + GDP + 2 H+ + Phosphate  (cytosol)
   Genes: bin_151_peg_366
   Rhea 15753, 15754; KEGG R01135; MetaNetX MNXR95495

2. Adenylsuccinate lyase, EC 4.3.2.2
   N6-(1,2-Dicarboxyethyl)-AMP <-> AMP + Fumarate  (cytosol)
   Genes: bin_151_peg_2079 or bin_151_peg_2633
   Rhea 16853, 16854; KEGG R01083; MetaNetX MNXR95493

3. Adenylosuccinate lyase, EC 4.3.2.2
   (S)-2-[5-Amino-1-(5-phospho-D-ribosyl)imidazole-4-carboxamido]succinate <-> 5-Amino-1-(5-Phospho-D-ribosyl)imidazole-4-carboxamide + Fumarate  (cytosol)
   Genes: bin_151_peg_2079 or bin_151_peg_2633
   Rhea 23920, 23921; KEGG R04559; MetaNetX MNXR108966

4. Phosphoribosylaminoimidazolecarboxamide formyltransferase, EC 2.1.2.3
   10-Formyltetrahydrofolate + 5-Amino-1-(5-Phospho-D-ribosyl)imidazole-4-carboxamide <-> 5-Formamido-1-(5-phospho-D-ribosyl)imidazole-4-carboxamide + 5,6,7,8-Tetrahydrofolate  (cytosol)
   Genes: bin_151_peg_664
   Rhea 22192, 22193; KEGG R04560; MetaNetX MNXR95639

5. IMP cyclohydrolase, EC 2.1.2.3, 3.5.4.10
   H2O + IMP <-> 5-Formamido-1-(5-phospho-D-ribosyl)imidazole-4-carboxamide  (cytosol)
   Genes: bin_151_peg_664
   Rhea 18445, 18446; KEGG R01127; MetaNetX MNXR100783

6. Phosphoribosylglycinamide formyltransferase, EC 2.1.2.2
   10-Formyltetrahydrofolate + N1-(5-Phospho-D-ribosyl)glycinamide <-> N2-Formyl-N1-(5-phospho-D-ribosyl)glycinamide + H+ + 5,6,7,8-Tetrahydrofolate  (cytosol)
   Genes: bin_151_peg_665
   Rhea 15053, 15054; KEGG R04325; MetaNetX MNXR99623

7. Phosphoribosylformylglycinamidine synthase, EC 6.3.5.3
   ATP + N2-Formyl-N1-(5-phospho-D-ribosyl)glycinamide + L-Glutamine + H2O -> ADP + 2-(Formamido)-N1-(5-phospho-D-ribosyl)acetamidine + L-Glutamate + 2 H+ + Phosphate  (cytosol)
   Genes: bin_151_peg_545
   Rhea 17129, 17130; MetaNetX MNXR138721

8. Phosphoribosylaminoimidazole synthase, EC 6.3.3.1
   ATP + 2-(Formamido)-N1-(5-phospho-D-ribosyl)acetamidine -> ADP + 5-amino-1-(5-phospho-D-ribosyl)imidazole + H+ + Phosphate  (cytosol)
   Genes: bin_151_peg_666
   Rhea 23032, 23033; MetaNetX MNXR138720

9. Phosphoribosylaminoimidazole carboxylase, EC 6.3.4.18
   5-amino-1-(5-phospho-D-ribosyl)imidazole + ATP + Bicarbonate -> 5-phosphoribosyl-5-carboxyaminoimidazole + ADP + H+ + Phosphate  (cytosol)
   Genes: bin_151_peg_1350
   Rhea 19317, 19318; MetaNetX MNXR95644

10. Phosphoribosylaminoimidazole carboxylase (mutase rxn), EC 5.4.99.18
   5-amino-1-(5-phospho-D-ribosyl)imidazole-4-carboxylate <-> 5-phosphoribosyl-5-carboxyaminoimidazole  (cytosol)
   Genes: bin_151_peg_1350
   Rhea 13193, 13194; KEGG R07405; MetaNetX MNXR95645

11. Aspartate carbamoyltransferase, EC 2.1.3.2
   L-Aspartate + Carbamoyl phosphate -> N-Carbamoyl-L-aspartate + H+ + Phosphate  (cytosol)
   Genes: bin_151_peg_2642
   Rhea 20013, 20014; KEGG R01397; MetaNetX MNXR96080

12. Dihydroorotase, EC 3.5.2.3
   (S)-Dihydroorotate + H2O <-> N-Carbamoyl-L-aspartate + H+  (cytosol)
   Genes: bin_151_peg_1254
   Rhea 24296, 24297; KEGG R01993; MetaNetX MNXR97428

13. CTP synthase (glutamine), EC 6.3.4.2
   ATP + L-Glutamine + H2O + UTP -> ADP + CTP + L-Glutamate + 2 H+ + Phosphate  (cytosol)
   Genes: bin_151_peg_109
   Rhea 26426, 26427; KEGG R00573; MetaNetX MNXR96945

14. Dihydoorotic acid dehydrogenase (quinone8)
   (S)-Dihydroorotate + Ubiquinone-8 -> Orotate + Ubiquinol-8  (cytosol)
   Genes: bin_151_peg_301
   Rhea 28687, 28688; MetaNetX MNXR97418

15. Orotate phosphoribosyltransferase, EC 2.4.2.10
   Orotidine 5'-phosphate + Diphosphate <-> Orotate + 5-Phospho-alpha-D-ribose 1-diphosphate  (cytosol)
   Genes: bin_151_peg_931
   Rhea 10380, 10381; KEGG R01870; MetaNetX MNXR102231

16. Glutamine phosphoribosyldiphosphate amidotransferase, EC 2.4.2.14
   L-Glutamine + H2O + 5-Phospho-alpha-D-ribose 1-diphosphate -> L-Glutamate + Diphosphate + 5-Phospho-beta-D-ribosylamine  (cytosol)
   Genes: bin_151_peg_1381
   Rhea 14905, 14906; KEGG R01072; MetaNetX MNXR100287

17. Phosphoribosylglycinamide synthase, EC 6.3.4.13
   ATP + Glycine + 5-Phospho-beta-D-ribosylamine <-> ADP + N1-(5-Phospho-D-ribosyl)glycinamide + H+ + Phosphate  (cytosol)
   Genes: bin_151_peg_367
   KEGG R04144; MetaNetX MNXR103139

18. Dihydroorotic acid (menaquinone-8)
   (S)-Dihydroorotate + Menaquinone 8 -> Menaquinol 8 + Orotate  (cytosol)
   Genes: bin_151_peg_930 or (bin_151_peg_929 and bin_151_peg_930)
   Rhea 29199, 29200; MetaNetX MNXR97421

19. Dihydoorotic acid dehydrogenase  irreversible, EC 1.3.99.11
   (S)-Dihydroorotate + O2 -> Hydrogen peroxide + Orotate  (cytosol)
   Genes: bin_151_peg_929 and bin_151_peg_930
   Rhea 15441, 15442; MetaNetX MNXR97426

20. IMP dehydrogenase, EC 1.1.1.205
   H2O + IMP + Nicotinamide adenine dinucleotide -> H+ + Nicotinamide adenine dinucleotide - reduced + Xanthosine 5'-phosphate  (cytosol)
   Genes: bin_151_peg_443
   Rhea 11708, 11709; KEGG R01130; MetaNetX MNXR100830

21. GMP synthase, EC 6.3.5.2
   ATP + Ammonium + Xanthosine 5'-phosphate -> AMP + GMP + 2 H+ + Diphosphate  (cytosol)
   Genes: bin_151_peg_2265
   Rhea 18301, 18302; KEGG R01230; MetaNetX MNXR100383

22. Guanylate kinase  GMPdATP, EC 2.7.4.8
   DATP + GMP <-> DADP + GDP  (cytosol)
   Genes: bin_151_peg_1537
   MetaNetX MNXR100145

23. GMP synthase, EC 6.3.5.2
   ATP + L-Glutamine + H2O + Xanthosine 5'-phosphate -> AMP + L-Glutamate + GMP + 2 H+ + Diphosphate  (cytosol)
   Genes: bin_151_peg_2265
   Rhea 11680, 11681; KEGG R01231; MetaNetX MNXR100384

24. Orotidine-5'-phosphate decarboxylase, EC 4.1.1.23
   H+ + Orotidine 5'-phosphate -> CO2 + UMP  (cytosol)
   Genes: bin_151_peg_1255
   Rhea 11596, 11597; KEGG R00965; MetaNetX MNXR102190

25. Phosphoribosylaminoimidazolesuccinocarboxamide synthase, EC 6.3.2.6
   5-amino-1-(5-phospho-D-ribosyl)imidazole-4-carboxylate + L-Aspartate + ATP -> (S)-2-[5-Amino-1-(5-phospho-D-ribosyl)imidazole-4-carboxamido]succinate + ADP + H+ + Phosphate  (cytosol)
   Genes: bin_151_peg_2634 or bin_151_peg_547
   Rhea 22628, 22629; KEGG R04591; MetaNetX MNXR108987

26. YUMP synthetase
   Alpha-D-Ribose 5-phosphate + Uracil <-> H2O + Pseudouridine 5 phosphate  (cytosol)
   Genes: bin_151_peg_53 or bin_151_peg_974 or (bin_151_peg_1052 and bin_151_peg_1929)
   MetaNetX MNXR103310

Genes: bin_151_peg_2079, bin_151_peg_2633, bin_151_peg_366, bin_151_peg_664, bin_151_peg_1350, bin_151_peg_2642, bin_151_peg_109, bin_151_peg_301, bin_151_peg_930, bin_151_peg_929, bin_151_peg_1254, bin_151_peg_665, bin_151_peg_1537, bin_151_peg_1381, bin_151_peg_2265, bin_151_peg_443, bin_151_peg_1255, bin_151_peg_931, bin_151_peg_367, bin_151_peg_666, bin_151_peg_2634, bin_151_peg_547, bin_151_peg_545, bin_151_peg_53, bin_151_peg_974, bin_151_peg_1052, bin_151_peg_1929